One subsystem of AGORA2 Streptococcus agalactiae GB00911, a genome-scale metabolic model of Streptococcus agalactiae GB00911, version 2.01: 3 reactions and 5 genes.

- Water + Nicotinamide adenine dinucleotide + trans-Citral ⇌ Geranic acid + 2 proton + Nicotinamide adenine dinucleotide - reduced in the cytosol. geranial:NAD+ oxidoreductase, encoded by WP_000542446.1 or SAG0356_RS115325.
- 3-Hydroxy-5-methylhex-4-enoyl-CoA + Nicotinamide adenine dinucleotide ⇌ 5-Methyl-3-oxo-4-hexenoyl-CoA + proton + Nicotinamide adenine dinucleotide - reduced in the cytosol. 3-hydroxy-5-methylhex-4-enoyl-CoA:NAD+ oxidoreductase, encoded by SAG0356_RS116965.
- 3-Hydroxy-3-(4-methylpent-3-en-1-yl)glutaryl-CoA ⇌ 7-Methyl-3-oxo-6-octenoyl-CoA + Acetate in the cytosol. 3-hydroxy-3-(4-methylpent-3-en-1-yl)glutaryl-CoA acetate-lyase, encoded by SAG0356_RS114100 or WP_000654093.1.

Subsystem: Geraniol degradation